TBhypo680 (joshamilton/Hamilton_acI_2017): Pyruvate metabolism
Organism: an organism or community that the file does not name
3 reactions and 3 genes.
The model file names no subsystems; reactions are grouped by the subsystem or pathway that their identifiers have in BiGG, VMH, KEGG or MetaCyc, so a group may be only a fragment of its pathway.

reaction | equation | compartment | EC | gene rule | PMID
(S)-Malate:NADP+ oxidoreductase(oxaloacetate-decarboxylating) | L-Malate => Pyruvate | cytosol | 1.1.1.40 | TBhypo680_CDS_1525 | -
ATP:pyruvate,orthophosphate phosphotransferase | Pyruvate <=> Phosphoenolpyruvate | cytosol | 2.7.9.1 | TBhypo680_CDS_1458 | -
Orthophosphate:oxaloacetate carboxyl-lyase (phosphorylating) | Oxaloacetate <=> Phosphoenolpyruvate | cytosol | 4.1.1.31 | TBhypo680_CDS_1371 | -

Genes: TBhypo680_CDS_1525, TBhypo680_CDS_1371, TBhypo680_CDS_1458